One subsystem of . (ModelSEED/MicrobiomeNotebooks), a genome-scale metabolic model of an organism or community that the file does not name: 3 reactions and 1 gene.
The model file names no subsystems; reactions are grouped by the subsystem or pathway that their identifiers have in BiGG, VMH, KEGG or MetaCyc, so a group may be only a fragment of its pathway.

1. L-aspartate 1-carboxy-lyase (beta-alanine-forming), EC 4.1.1.11, 4.1.1.15
   L-Aspartate + H+ -> CO2 + beta-Alanine  (cytosol)

2. 3-aminopropanal:NAD+ oxidoreductase, EC 1.2.1.-, 1.2.1.19, 1.2.1.3
   NADH + 2 H+ + beta-Alanine <-> H2O + NAD + 3-Aminopropanal  (cytosol)
   Genes: OLPOLE_09965

3. (R)-Pantoate:beta-alanine ligase (AMP-forming), EC 6.3.2.1
   ATP + beta-Alanine + Pantoate -> PPi + AMP + 2 H+ + PAN  (cytosol)

Subsystem: beta-Alanine metabolism